Inorganic Ion Transport and Metabolism in an organism or community that the file does not name
Subsystem of iNaus (maureencarey/paradigm), a genome-scale metabolic model of an organism or community that the file does not name. It holds 6 reactions and 1 gene.
The model file names no subsystems; reactions are grouped by the subsystem or pathway that their identifiers have in BiGG, VMH, KEGG or MetaCyc, so a group may be only a fragment of its pathway.

reaction | equation | compartment | EC | gene rule | PMID
Ferroxidase | 4 Fe2+ + 4 H+ + O2 => 4 Iron (Fe3+) + 2 H2O | cytoplasm | 1.16.3.1 | NERG_00751 | -
Salmochelin S4 Fe III transport via ABC system periplasm | ATP [cytoplasm] + H2O [cytoplasm] + Salmochelin-S4-Fe-III [extracellular] => ADP [cytoplasm] + H+ [cytoplasm] + Phosphate [cytoplasm] + Salmochelin-S4-Fe-III [cytoplasm] | several | - | - | -
Tungstate transport via ABC system (periplasm) | ATP [cytoplasm] + H2O [cytoplasm] + Tungstate [extracellular] => ADP [cytoplasm] + H+ [cytoplasm] + Phosphate [cytoplasm] + Tungstate [cytoplasm] | several | 3.6.3.55 | - | -
Ferric 2,3-dihydroxybenzoylserine transport via ABC system (periplasm) | ATP [cytoplasm] + Ferric 2,3-dihydroxybenzoylserine [extracellular] + H2O [cytoplasm] => ADP [cytoplasm] + Ferric 2,3-dihydroxybenzoylserine [cytoplasm] + H+ [cytoplasm] + Phosphate [cytoplasm] | several | - | - | -
Salmochelin s2 Fe III transport via ABC system periplasm | ATP [cytoplasm] + H2O [cytoplasm] + Salmochelin-S2-Fe-III [extracellular] => ADP [cytoplasm] + H+ [cytoplasm] + Phosphate [cytoplasm] + Salmochelin-S2-Fe-III [cytoplasm] | several | - | - | -
Fe-enterobactin transport via ABC system (periplasm) | ATP [cytoplasm] + Fe-enterobactin [extracellular] + H2O [cytoplasm] => ADP [cytoplasm] + Fe-enterobactin [cytoplasm] + H+ [cytoplasm] + Phosphate [cytoplasm] | several | 3.6.3.34 | - | -